One subsystem of Model Exported from COBRA Toolbox (emilpaulitz/PCM), a genome-scale metabolic model of Arabidopsis thaliana: 3 reactions and 1 gene.

- NAD+ + Glycine + H+, proton + [Protein]-L-cysteine => 3 H2O, water + ADP-5-ethyl-4-methylthiazole-2-carboxylate + Nicotinamide + [Protein]-dehydroalanine in the chloroplast. NAD+:glycine ADP-D-ribosyltransferase (dehydroalanine-producing) (EC 2.4.2.60), encoded by THI1 [At5g54770].
- H2O, water + ADP-5-ethyl-4-methylthiazole-2-carboxylate <=> Adenosine 5-monophosphate + 2 H+, proton + 2-(2-Carboxy-4-methylthiazol-5-yl)ethyl phosphate in the chloroplast. R10711, encoded by THI1 [At5g54770].
- H+, proton + Hydrosulfide + [Protein]-dehydroalanine => [Protein]-L-cysteine in the chloroplast. unknown reaction; added to make thiamine phostphate biosynthesis possible, no gene assigned.

Subsystem: MetaCyc:thiazole component of thiamine diphosphate biosynthesis III